Transport, Outer Membrane Porin in an organism or community that the file does not name (part 2 of 2)
Subsystem of SRR9219946.asm1 (Gibbons-Lab/2021_microbiome_course_data), a genome-scale metabolic model of an organism or community that the file does not name. It holds 283 reactions and 12 genes.
The model file names no subsystems; reactions are grouped by the subsystem or pathway that their identifiers have in BiGG, VMH, KEGG or MetaCyc, so a group may be only a fragment of its pathway.

- D-Glyceraldehyde [extracellular space] <=> D-Glyceraldehyde [periplasm]. Glyceraldehyde transport via diffusion (extracellular to periplasm), encoded by k141_117_131 or k141_131_36 or k141_211_69 or k141_30_62 or k141_60_350.
- Glycine betaine [extracellular space] <=> Glycine betaine [periplasm]. Glycine betaine transport via diffusion (extracellular to periplasm), encoded by k141_117_131 or k141_131_36 or k141_211_69 or k141_30_62 or k141_60_350.
- Glycerol 2-phosphate [extracellular space] <=> Glycerol 2-phosphate [periplasm]. Glycerol-2-phosphate transport via diffusion (extracellular to periplasm), encoded by k141_117_131 or k141_131_36 or k141_211_69 or k141_30_62 or k141_60_350.
- Glycerol 3-phosphate [extracellular space] <=> Glycerol 3-phosphate [periplasm]. Glycerol-3-phosphate transport via diffusion (extracellular to periplasm), encoded by k141_117_131 or k141_131_36 or k141_211_69 or k141_30_62 or k141_60_350.
- (R)-Glycerate [extracellular space] <=> (R)-Glycerate [periplasm]. D-glycerate transport via diffusion (extracellular to periplasm), encoded by k141_117_131 or k141_131_36 or k141_211_69 or k141_30_62 or k141_60_350.
- Glycolate [extracellular space] <=> Glycolate [periplasm]. Glycolate transport via diffusion (extracellular to periplasm), encoded by k141_117_131 or k141_131_36 or k141_211_69 or k141_30_62 or k141_60_350.
- Glycerol [extracellular space] <=> Glycerol [periplasm]. Glycerol transport via diffusion (extracellular to periplasm), encoded by k141_117_131 or k141_131_36 or k141_211_69 or k141_30_62 or k141_60_350.
- Glycine [extracellular space] <=> Glycine [periplasm]. Glycine transport via diffusion (extracellular to periplasm), encoded by k141_117_131 or k141_131_36 or k141_211_69 or k141_30_62 or k141_60_350.
- GMP [extracellular space] <=> GMP [periplasm]. GMP transport via diffusion (extracellular to periplasm), encoded by k141_117_131 or k141_131_36 or k141_211_69 or k141_30_62 or k141_60_350.
- Guanosine [extracellular space] <=> Guanosine [periplasm]. Guanosine transport via diffusion (extracellular to periplasm), encoded by k141_117_131 or k141_131_36 or k141_211_69 or k141_30_62 or k141_60_350.
- Reduced glutathione [extracellular space] <=> Reduced glutathione [periplasm]. Glutathione transport via diffusion (extracellular to periplasm), encoded by k141_117_131 or k141_131_36 or k141_211_69 or k141_30_62 or k141_60_350.
- GTP [extracellular space] <=> GTP [periplasm]. GTP transport via diffusion (extracellular to periplasm), encoded by k141_117_131 or k141_131_36 or k141_211_69 or k141_30_62 or k141_60_350.
- Hydrogen peroxide [extracellular space] <=> Hydrogen peroxide [periplasm]. Hydrogen peroxide transport via diffusion (external), encoded by k141_117_131 or k141_131_36 or k141_211_69 or k141_30_62 or k141_60_350 (can also be spontaneous).
- H2O [extracellular space] <=> H2O [periplasm]. H2O transport via diffusion (extracellular to periplasm), encoded by k141_117_131 or k141_131_36 or k141_157_4 or k141_164_110 or k141_211_69 or k141_30_62 or k141_60_350 (can also be spontaneous).
- Hydrogen sulfide [extracellular space] <=> Hydrogen sulfide [periplasm]. H2s transport via diffusion (extracellular to periplasm), encoded by k141_117_131 or k141_131_36 or k141_211_69 or k141_30_62 or k141_60_350.
- Hydrogen [extracellular space] <=> Hydrogen [periplasm]. Hydrogen transport via diffusion (extracellular to periplasm), encoded by k141_117_131 or k141_131_36 or k141_211_69 or k141_30_62 or k141_60_350 or (k141_111_33 and k141_164_95).
- 3-hydroxycinnamic acid [extracellular space] <=> 3-hydroxycinnamic acid [periplasm]. 3-hydroxycinnamic acid transport via diffusion (extracellular to periplasm), encoded by k141_117_131 or k141_131_36 or k141_211_69 or k141_30_62 or k141_60_350.
- Mercury charged 2 [extracellular space] <=> Mercury charged 2 [periplasm]. Mercury (Hg+2) transport via diffusion (extracellular to periplasm), encoded by k141_117_131 or k141_131_36 or k141_211_69 or k141_30_62 or k141_60_350.
- L-Histidine [extracellular space] <=> L-Histidine [periplasm]. L-histidine transport via diffusion (extracellular to periplasm), encoded by k141_117_131 or k141_131_36 or k141_211_69 or k141_30_62 or k141_60_350.
- L-Homoserine [extracellular space] <=> L-Homoserine [periplasm]. L-homoserine transport via diffusion (extracellular to periplasm), encoded by k141_117_131 or k141_131_36 or k141_211_69 or k141_30_62 or k141_60_350.
- 3-(3-hydroxy-phenyl)propionate [extracellular space] <=> 3-(3-hydroxy-phenyl)propionate [periplasm]. 3-(3-hydroxyphenyl)propionate transport via diffusion (extracellular to periplasm), encoded by k141_117_131 or k141_131_36 or k141_211_69 or k141_30_62 or k141_60_350.
- Hexanoate (n-C6:0) [extracellular space] <=> Hexanoate (n-C6:0) [periplasm]. Hexanoate transport via diffusion (extracellular to periplasm), encoded by k141_117_131 or k141_131_36 or k141_211_69 or k141_30_62 or k141_60_350.
- Hypoxanthine [extracellular space] <=> Hypoxanthine [periplasm]. Hypoxanthine transport via diffusion (extracellular to periplasm), encoded by k141_117_131 or k141_131_36 or k141_211_69 or k141_30_62 or k141_60_350.
- H+ [extracellular space] <=> H+ [periplasm]. Proton transport via diffusion (extracellular to periplasm), encoded by k141_117_131 or k141_131_36 or k141_211_69 or k141_30_62 or k141_60_350.
- Isocitrate [extracellular space] <=> Isocitrate [periplasm]. Citrate transport via diffusion extracellular to periplasm, encoded by k141_117_131 or k141_131_36 or k141_211_69 or k141_30_62.
- L-Idonate [extracellular space] <=> L-Idonate [periplasm]. L-idonate transport via diffusion (extracellular to periplasm), encoded by k141_117_131 or k141_131_36 or k141_211_69 or k141_30_62 or k141_60_350.
- L-Isoleucine [extracellular space] <=> L-Isoleucine [periplasm]. L-isoleucine transport via diffusion (extracellular to periplasm), encoded by k141_117_131 or k141_131_36 or k141_211_69 or k141_30_62 or k141_60_350.
- IMP [extracellular space] <=> IMP [periplasm]. IMP transport via diffusion (extracellular to periplasm), encoded by k141_117_131 or k141_131_36 or k141_211_69 or k141_30_62 or k141_60_350.
- Indole [extracellular space] <=> Indole [periplasm]. Indole transport via diffusion (extracellular to periplasm), encoded by k141_117_131 or k141_131_36 or k141_211_69 or k141_30_62 or k141_60_350.
- Myo-Inositol [extracellular space] <=> Myo-Inositol [periplasm]. Inositol transport via diffusion (extracellular to periplasm), encoded by k141_117_131 or k141_131_36 or k141_211_69 or k141_30_62 or k141_60_350.
- Isethionic acid [extracellular space] <=> Isethionic acid [periplasm]. Isethionate transport via diffusion (extracellular to periplasm), encoded by k141_117_131 or k141_131_36 or k141_211_69 or k141_30_62 or k141_60_350.
- Potassium [extracellular space] <=> Potassium [periplasm]. Potassium transport via diffusion (extracellular to periplasm), encoded by k141_117_131 or k141_131_36 or k141_211_69 or k141_30_62 or k141_60_350.
- L-alanine-D-glutamate [extracellular space] <=> L-alanine-D-glutamate [periplasm]. L-alanyl-D-glutamate transport via diffusion (extracellular to periplasm), encoded by k141_117_131 or k141_131_36 or k141_211_69 or k141_30_62.
- L-alanine-L-glutamate [extracellular space] <=> L-alanine-L-glutamate [periplasm]. L-alanyl-L-glutamate transport via diffusion (extracellular to periplasm), encoded by k141_117_131 or k141_131_36 or k141_211_69 or k141_30_62.
- Lactose [extracellular space] <=> Lactose [periplasm]. Lactose transport via diffusion (extracellular to periplasm), encoded by k141_117_131 or k141_131_36 or k141_211_69 or k141_30_62 or k141_60_350.
- L-Leucine [extracellular space] <=> L-Leucine [periplasm]. L-leucine transport via diffusion (extracellular to periplasm), encoded by k141_117_131 or k141_131_36 or k141_211_69 or k141_30_62 or k141_60_350.
- Lipoate [extracellular space] <=> Lipoate [periplasm]. Lipoate transport via diffusion (extracellular to periplasm), encoded by k141_117_131 or k141_131_36 or k141_211_69 or k141_30_62.
- L-Lysine [extracellular space] <=> L-Lysine [periplasm]. L-lysine transport via diffusion (extracellular to periplasm), encoded by k141_117_131 or k141_131_36 or k141_211_69 or k141_30_62 or k141_60_350.
- L-Lyxose [extracellular space] <=> L-Lyxose [periplasm]. L-Lyxose transport via diffusion (extracellular to periplasm), encoded by k141_117_131 or k141_131_36 or k141_211_69 or k141_30_62 or k141_60_350.
- L-Lactate [extracellular space] <=> L-Lactate [periplasm]. L-lactate transport via diffusion (extracellular to periplasm), encoded by k141_117_131 or k141_131_36 or k141_211_69 or k141_30_62 or k141_60_350.
- D-Malate [extracellular space] <=> D-Malate [periplasm]. D-Malate transport via diffusion (extracellular to periplasm), encoded by k141_117_131 or k141_131_36 or k141_211_69 or k141_30_62 or k141_60_350.
- L-Malate [extracellular space] <=> L-Malate [periplasm]. Malate transport via diffusion (extracellular to periplasm), encoded by k141_117_131 or k141_131_36 or k141_211_69 or k141_30_62 or k141_60_350.
- D-Mannose 6-phosphate [extracellular space] <=> D-Mannose 6-phosphate [periplasm]. Mannose 6-phosphate transport via diffusion (extracellular to periplasm), encoded by k141_117_131 or k141_131_36 or k141_211_69 or k141_30_62 or k141_60_350.
- 2(alpha-D-Mannosyl)-D-glycerate [extracellular space] <=> 2(alpha-D-Mannosyl)-D-glycerate [periplasm]. 2-O-alpha-mannosyl-D-glycerate transport via diffusion (extracellular to periplasm), encoded by k141_117_131 or k141_131_36 or k141_211_69 or k141_30_62 or k141_60_350.
- D-Mannose [extracellular space] <=> D-Mannose [periplasm]. D-mannose transport via diffusion (extracellular to periplasm), encoded by k141_117_131 or k141_131_36 or k141_211_69 or k141_30_62 or k141_60_350.
- Melibiose [extracellular space] <=> Melibiose [periplasm]. Melibiose transport via diffusion (extracellular to periplasm), encoded by k141_117_131 or k141_131_36 or k141_211_69 or k141_30_62 or k141_60_350.
- Methanol [extracellular space] <=> Methanol [periplasm]. Methanol transport via diffusion (extracellular to periplasm), encoded by k141_117_131 or k141_131_36 or k141_211_69 or k141_30_62 (can also be spontaneous).
- D-Methionine [extracellular space] <=> D-Methionine [periplasm]. D-methionine transport via diffusion (extracellular to periplasm), encoded by k141_117_131 or k141_131_36 or k141_211_69 or k141_30_62 or k141_60_350.
- L-Methionine Sulfoxide [extracellular space] <=> L-Methionine Sulfoxide [periplasm]. L-methionine S-oxide diffusion (extracellular), encoded by k141_117_131 or k141_131_36 or k141_211_69 or k141_30_62 or k141_60_350.
- L-methionine-R-sulfoxide [extracellular space] <=> L-methionine-R-sulfoxide [periplasm]. L-methionine R-oxide diffusion (extracellular), encoded by k141_117_131 or k141_131_36 or k141_211_69 or k141_30_62 or k141_60_350.
- L-Methionine [extracellular space] <=> L-Methionine [periplasm]. L-methionine transport via diffusion (extracellular to periplasm), encoded by k141_117_131 or k141_131_36 or k141_211_69 or k141_30_62 or k141_60_350.
- Magnesium [extracellular space] <=> Magnesium [periplasm]. Magnesium (Mg+2) transport via diffusion (extracellular to periplasm), encoded by k141_117_131 or k141_131_36 or k141_211_69 or k141_30_62 or k141_60_350.
- S-Methyl-L-methionine [extracellular space] <=> S-Methyl-L-methionine [periplasm]. S-methyl-L-methionine transport via diffusion (extracellular to periplasm), encoded by k141_117_131 or k141_131_36 or k141_211_69 or k141_30_62 or k141_60_350.
- D-Mannitol [extracellular space] <=> D-Mannitol [periplasm]. Mannitol transport via diffusion (extracellular to periplasm), encoded by k141_117_131 or k141_131_36 or k141_211_69 or k141_30_62 or k141_60_350.
- Manganese [extracellular space] <=> Manganese [periplasm]. Manganese (Mn+2) transport via diffusion (extracellular to periplasm), encoded by k141_117_131 or k141_131_36 or k141_211_69 or k141_30_62 or k141_60_350.
- Molybdate [extracellular space] <=> Molybdate [periplasm]. Molybdate transport via diffusion (extracellular to periplasm), encoded by k141_117_131 or k141_131_36 or k141_211_69 or k141_30_62 or k141_60_350.
- Methanesulfonate [extracellular space] <=> Methanesulfonate [periplasm]. Methanesulfonate transport via diffusion (extracellular to periplasm), encoded by k141_117_131 or k141_131_36 or k141_211_69 or k141_30_62 or k141_60_350.
- Nitrous oxide [extracellular space] <=> Nitrous oxide [periplasm]. Nitrious oxide transport via diffusion (extracellular to periplasm), encoded by k141_117_131 or k141_131_36 or k141_211_69 or k141_30_62 or k141_60_350.
- Nicotinate [extracellular space] <=> Nicotinate [periplasm]. Nicotinic acid transport via diffusion (extracellular to periplasm), encoded by k141_117_131 or k141_131_36 or k141_211_69 or k141_30_62 or k141_60_350.
- Sodium [extracellular space] <=> Sodium [periplasm]. Sodium transport via diffusion (extracellular to periplasm), encoded by k141_117_131 or k141_131_36 or k141_211_69 or k141_30_62 or k141_60_350.
- Ammonium [extracellular space] <=> Ammonium [periplasm]. Ammonia transport via diffusion (extracellular to periplasm), encoded by k141_117_131 or k141_131_36 or k141_211_69 or k141_30_62 or k141_60_350 (can also be spontaneous).
- Nickel [extracellular space] <=> Nickel [periplasm]. Nickel transport via diffusion (extracellular to periplasm), encoded by k141_117_131 or k141_131_36 or k141_211_69 or k141_30_62 or k141_60_350.
- NMN [extracellular space] <=> NMN [periplasm]. NMN transport via diffusion (extracellular to periplasm), encoded by k141_117_131 or k141_131_36 or k141_211_69 or k141_30_62 or k141_60_350.
- Nitrite [extracellular space] <=> Nitrite [periplasm]. Nitrite transport via diffusion (extracellular to periplasm), encoded by k141_117_131 or k141_131_36 or k141_211_69 or k141_30_62 or k141_60_350.
- Nitrate [extracellular space] <=> Nitrate [periplasm]. Nitrate transport via diffusion (extracellular to periplasm), encoded by k141_117_131 or k141_131_36 or k141_211_69 or k141_30_62 or k141_60_350.
- Nitric oxide [extracellular space] <=> Nitric oxide [periplasm]. Nitric oxide transport via diffusion (extracellular to periplasm), encoded by k141_117_131 or k141_131_36 or k141_211_69 or k141_30_62 or k141_60_350.
- Superoxide anion [extracellular space] <=> Superoxide anion [periplasm]. Superoxide anion transport via diffusion (extracellular to periplasm), encoded by k141_117_131 or k141_131_36 or k141_211_69 or k141_30_62 or k141_60_350.
- O2 [extracellular space] <=> O2 [periplasm]. Oxygen transport via diffusion (extracellular to periplasm), encoded by k141_117_131 or k141_131_36 or k141_211_69 or k141_30_62 or k141_60_350 (can also be spontaneous).
- Oxaloacetate [extracellular space] <=> Oxaloacetate [periplasm]. Oxaloacetate transport via diffusion extracellular to periplasm (EC 5.3.2.2), encoded by k141_117_131 or k141_131_36 or k141_211_69 or k141_30_62.
- Octanoate (n-C8:0) [extracellular space] <=> Octanoate (n-C8:0) [periplasm]. Octanoate transport via diffusion (extracellular to periplasm), encoded by k141_117_131 or k141_131_36 or k141_211_69 or k141_30_62 or k141_60_350.
- Ornithine [extracellular space] <=> Ornithine [periplasm]. Ornithine transport via diffusion (extracellular to periplasm), encoded by k141_117_131 or k141_131_36 or k141_211_69 or k141_30_62 or k141_60_350.
- Orotate [extracellular space] <=> Orotate [periplasm]. Orotate transport via diffusion (extracellular to periplasm), encoded by k141_117_131 or k141_131_36 or k141_211_69 or k141_30_62 or k141_60_350.
- Phenylacetaldehyde [extracellular space] <=> Phenylacetaldehyde [periplasm]. Phenethylacetaldehyde transport via diffusion (extracellular to periplasm), encoded by k141_117_131 or k141_131_36 or k141_211_69 or k141_30_62 or k141_60_350.
- Phenethylamine [extracellular space] <=> Phenethylamine [periplasm]. Phenethylamine transport via diffusion (extracellular to periplasm), encoded by k141_117_131 or k141_131_36 or k141_211_69 or k141_30_62 or k141_60_350.
- Phosphoenolpyruvate [extracellular space] <=> Phosphoenolpyruvate [periplasm]. Phosphoenolpyruvate transport via diffusion extracellular to periplasm, encoded by k141_117_131 or k141_131_36 or k141_211_69 or k141_30_62.
- L-Phenylalanine [extracellular space] <=> L-Phenylalanine [periplasm]. L-phenylalanine transport via diffusion (extracellular to periplasm), encoded by k141_117_131 or k141_131_36 or k141_211_69 or k141_30_62 or k141_60_350.
- Phosphate [extracellular space] <=> Phosphate [periplasm]. Phosphate transport via diffusion (extracellular to periplasm), encoded by k141_117_131 or k141_131_36 or k141_211_69 or k141_30_62 or k141_60_350.
- (R)-Pantothenate [extracellular space] <=> (R)-Pantothenate [periplasm]. Pantothenate transport via diffusion (extracellular to periplasm), encoded by k141_117_131 or k141_131_36 or k141_211_69 or k141_30_62 or k141_60_350.
- Propanal [extracellular space] <=> Propanal [periplasm]. Propanal transport via diffusion (extracellular to periplasm), encoded by k141_117_131 or k141_131_36 or k141_211_69 or k141_30_62 or k141_60_350.
- Propionate (n-C3:0) [extracellular space] <=> Propionate (n-C3:0) [periplasm]. Propionate transport via diffusion, encoded by k141_117_131 or k141_131_36 or k141_211_69 or k141_30_62 or k141_60_350.
- Phenylpropanoate [extracellular space] <=> Phenylpropanoate [periplasm]. 3-phenylpropionate transport via diffusion (extracellular to periplasm), encoded by k141_117_131 or k141_131_36 or k141_211_69 or k141_30_62 or k141_60_350.
- Phosphonate [extracellular space] <=> Phosphonate [periplasm]. Phosphonate transport via diffusion (extracellular to periplasm), encoded by k141_117_131 or k141_131_36 or k141_211_69 or k141_30_62 or k141_60_350.
- L-Prolinylglycine [extracellular space] <=> L-Prolinylglycine [periplasm]. L-Prolinylglycine transport via diffusion (extracellular to periplasm), encoded by k141_117_131 or k141_131_36 or k141_211_69 or k141_30_62 or k141_60_350.
- L-Proline [extracellular space] <=> L-Proline [periplasm]. L-proline transport via diffusion (extracellular to periplasm), encoded by k141_117_131 or k141_131_36 or k141_211_69 or k141_30_62 or k141_60_350.
- O-Phospho-L-serine [extracellular space] <=> O-Phospho-L-serine [periplasm]. Phospho-L-serine transport via diffusion (extracellular to periplasm), encoded by k141_117_131 or k141_131_36 or k141_211_69 or k141_30_62 or k141_60_350.
- Pseudouridine [extracellular space] <=> Pseudouridine [periplasm]. Pseudouridine transport via diffusion (extracellular to periplasm), encoded by k141_117_131 or k141_131_36 or k141_211_69 or k141_30_62.
- Putrescine [extracellular space] <=> Putrescine [periplasm]. Putrescine transport via diffusion (extracellular to periplasm), encoded by k141_117_131 or k141_131_36 or k141_211_69 or k141_30_62 or k141_60_350.
- Pyridoxamine [extracellular space] <=> Pyridoxamine [periplasm]. Pyridoxamine transport via diffusion (extracellular), encoded by k141_117_131 or k141_131_36 or k141_211_69 or k141_30_62.
- Pyridoxine [extracellular space] <=> Pyridoxine [periplasm]. Pyridoxine transport via diffusion (extracellular), encoded by k141_117_131 or k141_131_36 or k141_211_69 or k141_30_62.
- Pyridoxal [extracellular space] <=> Pyridoxal [periplasm]. Pyridoxal transport via diffusion (extracellular), encoded by k141_117_131 or k141_131_36 or k141_211_69 or k141_30_62.
- Pyruvate [extracellular space] <=> Pyruvate [periplasm]. Pyruvate transport via diffusion (extracellular to periplasm), encoded by k141_117_131 or k141_131_36 or k141_211_69 or k141_30_62 or k141_60_350.
- Quinate [extracellular space] <=> Quinate [periplasm]. Quinate transport via diffusion (extracellular to periplasm), encoded by k141_117_131 or k141_131_36 or k141_211_69 or k141_30_62.
- Alpha-D-Ribose 5-phosphate [extracellular space] <=> Alpha-D-Ribose 5-phosphate [periplasm]. Ribose 5-phosphate transport via diffusion (extracellular to periplasm), encoded by k141_117_131 or k141_131_36 or k141_211_69 or k141_30_62 or k141_60_350.
- Raffinose [extracellular space] <=> Raffinose [periplasm]. Raffinose transport transport via diffusion extracellular to periplasm, encoded by k141_117_131 or k141_131_36 or k141_211_69 or k141_30_62.
- D-Ribose [extracellular space] <=> D-Ribose [periplasm]. Ribose transport via diffusion (extracellular to periplasm), encoded by k141_117_131 or k141_131_36 or k141_211_69 or k141_30_62 or k141_60_350.
- L-Rhamnose [extracellular space] <=> L-Rhamnose [periplasm]. L-rhamnose transport via diffusion (extracellular to periplasm), encoded by k141_117_131 or k141_131_36 or k141_211_69 or k141_30_62 or k141_60_350.
- D-Sorbitol [extracellular space] <=> D-Sorbitol [periplasm]. D-sorbitol transport via diffusion (extracellular to periplasm), encoded by k141_117_131 or k141_131_36 or k141_211_69 or k141_30_62 or k141_60_350.
- Selenate [extracellular space] <=> Selenate [periplasm]. Selenate transport via diffusion (extracellular to periplasm), encoded by k141_117_131 or k141_131_36 or k141_211_69 or k141_30_62.
- L-Serine [extracellular space] <=> L-Serine [periplasm]. L-serine transport via diffusion (extracellular to periplasm), encoded by k141_117_131 or k141_131_36 or k141_211_69 or k141_30_62 or k141_60_350.
- Shikimate [extracellular space] <=> Shikimate [periplasm]. Shikimate transport via diffusion (extracellular to periplasm), encoded by k141_117_131 or k141_131_36 or k141_211_69 or k141_30_62 or k141_60_350.
- Selenite [extracellular space] <=> Selenite [periplasm]. Selenite transport via diffusion (extracellular to periplasm), encoded by k141_117_131 or k141_131_36 or k141_211_69 or k141_30_62.
- Sulfite [extracellular space] <=> Sulfite [periplasm]. Sulfite transport via diffusion (extracellular to periplasm), encoded by k141_117_131 or k141_131_36 or k141_211_69 or k141_30_62 or k141_60_350.
- Sulfate [extracellular space] <=> Sulfate [periplasm]. Sulfate transport via diffusion (extracellular to periplasm), encoded by k141_117_131 or k141_131_36 or k141_211_69 or k141_30_62 or k141_60_350.
- Spermidine [extracellular space] <=> Spermidine [periplasm]. Spermidine transport via diffusion (extracellular to periplasm), encoded by k141_117_131 or k141_131_36 or k141_211_69 or k141_30_62 or k141_60_350.
- Succinate [extracellular space] <=> Succinate [periplasm]. Succinate transport via diffusion (extracellular to periplasm), encoded by k141_117_131 or k141_131_36 or k141_211_69 or k141_30_62 or k141_60_350.
- Sucrose [extracellular space] <=> Sucrose [periplasm]. Sucrose transport transport via diffusion (extracellular to periplasm), encoded by k141_117_131 or k141_131_36 or k141_211_69 or k141_30_62.
- Sucrose [periplasm] => Sucrose [cytosol]. Sucrose transport via permease, encoded by k141_111_97.
- Sulfoacetate [extracellular space] <=> Sulfoacetate [periplasm]. Sulfoaceate transport via diffusion (extracellular to periplasm), encoded by k141_117_131 or k141_131_36 or k141_211_69 or k141_30_62 or k141_60_350.
- D-Tagatose [extracellular space] <=> D-Tagatose [periplasm]. D Tagatose transport via diffusion extracellular to periplasm, encoded by k141_117_131 or k141_131_36 or k141_211_69 or k141_30_62.
- D-tartrate [extracellular space] <=> D-tartrate [periplasm]. D-tartrate transport via diffusion (extracellular to periplasm), encoded by k141_117_131 or k141_131_36 or k141_211_69 or k141_30_62.
- L-tartrate [extracellular space] <=> L-tartrate [periplasm]. Tartrate transport via diffusion (extracellular to periplasm), encoded by k141_117_131 or k141_131_36 or k141_211_69 or k141_30_62 or k141_60_350.
- Taurine [extracellular space] <=> Taurine [periplasm]. Taurine transport via diffusion (extracellular to periplasm), encoded by k141_117_131 or k141_131_36 or k141_211_69 or k141_30_62 or k141_60_350.
- Thiocyanate [extracellular space] <=> Thiocyanate [periplasm]. Thiocyanate transport via diffusion (extracellular to periplasm), encoded by k141_117_131 or k141_131_36 or k141_211_69 or k141_30_62 or k141_60_350.
- Tetrathionate [extracellular space] <=> Tetrathionate [periplasm]. Tetrathionate transport via diffusion extracellular to periplasm, encoded by k141_117_131 or k141_131_36 or k141_211_69 or k141_30_62.
- Thymidine [extracellular space] <=> Thymidine [periplasm]. Thymidine transport via diffusion (extracellular to periplasm), encoded by k141_117_131 or k141_131_36 or k141_211_69 or k141_30_62 or k141_60_350.
- Thiamin [extracellular space] <=> Thiamin [periplasm]. Thiamine transport via diffusion (extracellular to periplasm), encoded by k141_117_131 or k141_131_36 or k141_211_69 or k141_30_62 or k141_60_350.
- L-Threonine O-3-phosphate [extracellular space] <=> L-Threonine O-3-phosphate [periplasm]. Phospho-L-threonine transport via diffusion (extracellular to periplasm), encoded by k141_117_131 or k141_131_36 or k141_211_69 or k141_30_62 or k141_60_350.
- L-Threonine [extracellular space] <=> L-Threonine [periplasm]. L-threonine transport via diffusion (extracellular to periplasm), encoded by k141_117_131 or k141_131_36 or k141_211_69 or k141_30_62 or k141_60_350.
- Thymine [extracellular space] <=> Thymine [periplasm]. Thymine transport via diffusion (extracellular to periplasm), encoded by k141_117_131 or k141_131_36 or k141_211_69 or k141_30_62 or k141_60_350.
- Trimethylamine N-oxide [extracellular space] <=> Trimethylamine N-oxide [periplasm]. Trimethylamine N-oxide transport via diffusion (extracellular to periplasm), encoded by k141_117_131 or k141_131_36 or k141_211_69 or k141_30_62 or k141_60_350.
- Trimethylamine [extracellular space] <=> Trimethylamine [periplasm]. Trimethylamine transport via diffusion (extracellular to periplasm), encoded by k141_117_131 or k141_131_36 or k141_211_69 or k141_30_62 or k141_60_350.
- Trehalose [extracellular space] <=> Trehalose [periplasm]. Trehalose transport via diffusion (extracellular to periplasm), encoded by k141_117_131 or k141_131_36 or k141_211_69 or k141_30_62 or k141_60_350.
- L-Tryptophan [extracellular space] <=> L-Tryptophan [periplasm]. L-tryptophan transport via diffusion (extracellular to periplasm), encoded by k141_117_131 or k141_131_36 or k141_211_69 or k141_30_62 or k141_60_350.
- Thiosulfate [extracellular space] <=> Thiosulfate [periplasm]. Thiosulfate transport via diffusion (extracellular to periplasm), encoded by k141_117_131 or k141_131_36 or k141_211_69 or k141_30_62 or k141_60_350.
- Tetracycline [extracellular space] <=> Tetracycline [periplasm]. Tetracycline transport via diffusion (extracellular to periplasm), encoded by k141_117_131 or k141_131_36 or k141_211_69 or k141_30_62.
- Tyramine [extracellular space] <=> Tyramine [periplasm]. Tyramine transport via diffusion (extracellular to periplasm), encoded by k141_117_131 or k141_131_36 or k141_211_69 or k141_30_62 or k141_60_350.
- Phosphotyrosine [extracellular space] <=> Phosphotyrosine [periplasm]. Phopho-L-tyrosine transport via diffusion (extracellular to periplasm), encoded by k141_117_131 or k141_131_36 or k141_211_69 or k141_30_62 or k141_60_350.
- L-Tyrosine [extracellular space] <=> L-Tyrosine [periplasm]. L-tyrosine transport via diffusion (extracellular to periplasm), encoded by k141_117_131 or k141_131_36 or k141_211_69 or k141_30_62 or k141_60_350.
- UDP-N-acetyl-D-glucosamine [extracellular space] <=> UDP-N-acetyl-D-glucosamine [periplasm]. UDP-N-acetyl-D-glucosamine transport via diffusion (extracellular to periplasm), encoded by k141_117_131 or k141_131_36 or k141_211_69 or k141_30_62 or k141_60_350.
- UDP-N-acetyl-D-galactosamine [extracellular space] <=> UDP-N-acetyl-D-galactosamine [periplasm]. UDP-N-acetyl-D-galactosamine transport via diffusion (extracellular to periplasm), encoded by k141_117_131 or k141_131_36 or k141_211_69 or k141_30_62 or k141_60_350.
- UDPgalactose [extracellular space] <=> UDPgalactose [periplasm]. UDPgalactose transport via diffusion (extracellular to periplasm), encoded by k141_117_131 or k141_131_36 or k141_211_69 or k141_30_62 or k141_60_350.
- UDP-D-glucuronate [extracellular space] <=> UDP-D-glucuronate [periplasm]. UDP-D-glucuronate transport via diffusion (extracellular to periplasm), encoded by k141_117_131 or k141_131_36 or k141_211_69 or k141_30_62 or k141_60_350.
- UDPglucose [extracellular space] <=> UDPglucose [periplasm]. UDPglucose transport via diffusion (extracellular to periplasm), encoded by k141_117_131 or k141_131_36 or k141_211_69 or k141_30_62 or k141_60_350.
- UMP [extracellular space] <=> UMP [periplasm]. UMP transport via diffusion (extracellular to periplasm), encoded by k141_117_131 or k141_131_36 or k141_211_69 or k141_30_62 or k141_60_350.
- Urate [extracellular space] <=> Urate [periplasm]. Uric acid transport, encoded by k141_117_131 or k141_131_36 or k141_211_69 or k141_30_62.
- Uracil [extracellular space] <=> Uracil [periplasm]. Uracil transport via diffusion (extracellular to periplasm), encoded by k141_117_131 or k141_131_36 or k141_211_69 or k141_30_62 or k141_60_350.
- Urea [extracellular space] <=> Urea [periplasm]. Urea transport via diffusion (extracellular to periplasm), encoded by k141_117_131 or k141_131_36 or k141_211_69 or k141_30_62 or k141_60_350.
- L-Valine [extracellular space] <=> L-Valine [periplasm]. L-valine transport via diffusion (extracellular to periplasm), encoded by k141_117_131 or k141_131_36 or k141_211_69 or k141_30_62 or k141_60_350.
- Xanthine [extracellular space] <=> Xanthine [periplasm]. Xanthine transport via diffusion (extracellular to periplasm), encoded by k141_117_131 or k141_131_36 or k141_211_69 or k141_30_62 or k141_60_350.
- Xanthosine 5'-phosphate [extracellular space] <=> Xanthosine 5'-phosphate [periplasm]. XMP transport via diffusion (extracellular to periplasm), encoded by k141_117_131 or k141_131_36 or k141_211_69 or k141_30_62 or k141_60_350.
- Xanthosine [extracellular space] <=> Xanthosine [periplasm]. Xanthosine transport via diffusion (extracellular to periplasm), encoded by k141_117_131 or k141_131_36 or k141_211_69 or k141_30_62 or k141_60_350.
- L-Xylulose [extracellular space] <=> L-Xylulose [periplasm]. L-xylulose transport via diffusion (extracellular to periplasm), encoded by k141_117_131 or k141_131_36 or k141_211_69 or k141_30_62 or k141_60_350.
- D-Xylose [extracellular space] <=> D-Xylose [periplasm]. D-xylose transport via diffusion (extracellular to periplasm), encoded by k141_117_131 or k141_131_36 or k141_211_69 or k141_30_62 or k141_60_350.
- Zinc [extracellular space] <=> Zinc [periplasm]. Zinc (Zn+2) transport via diffusion (extracellular to periplasm), encoded by k141_117_131 or k141_131_36 or k141_211_69 or k141_30_62 or k141_60_350.